Mada106 (Talon-Jost/SynCom): glycine betaine biosynthesis I (Gram-negative bacteria)
Organism: an organism or community that the file does not name
4 reactions and 8 genes.

reaction | equation | compartment | EC | gene rule | PMID
rxn11935_c0: Choline:(PQQ) 1-oxidoreductase | Choline + Pyrroloquinoline-quinone -> Betaine aldehyde + PQQH2 | cytosol | 1.1.99.1 | gnl_DSMZ_unitig_0_quiver_consensus_1566447_1564852 | -
rxn01867_c0: p-cumic alcohol:NAD+ oxidoreductase | H2O + Betaine aldehyde + NAD -> 2 H+ + NADH + BET | cytosol | 1.2.1.8 | gnl_DSMZ_unitig_0_quiver_consensus_1021411_1022844 or gnl_DSMZ_unitig_0_quiver_consensus_1032977_1034404 or gnl_DSMZ_unitig_0_quiver_consensus_1566447_1564852 or gnl_DSMZ_unitig_0_quiver_consensus_1567967_1566525 or gnl_DSMZ_unitig_0_quiver_consensus_2459051_2457636 or gnl_DSMZ_unitig_0_quiver_consensus_2879809_2881311 or gnl_DSMZ_unitig_0_quiver_consensus_3071914_3070475 or gnl_DSMZ_unitig_0_quiver_consensus_3193528_3192083 | -
rxn01868_c0: p-Cumic alcohol:NADP+ oxidoreductase | H2O + Betaine aldehyde + NADP <-> 2 H+ + NADPH + BET | cytosol | 1.2.1.8 | gnl_DSMZ_unitig_0_quiver_consensus_1021411_1022844 or gnl_DSMZ_unitig_0_quiver_consensus_1032977_1034404 or gnl_DSMZ_unitig_0_quiver_consensus_1566447_1564852 or gnl_DSMZ_unitig_0_quiver_consensus_1567967_1566525 or gnl_DSMZ_unitig_0_quiver_consensus_2459051_2457636 or gnl_DSMZ_unitig_0_quiver_consensus_2879809_2881311 or gnl_DSMZ_unitig_0_quiver_consensus_3071914_3070475 or gnl_DSMZ_unitig_0_quiver_consensus_3193528_3192083 | -
rxn11931_c0: Choline 1-oxidoreductase | H2O + Betaine aldehyde + Pyrroloquinoline-quinone -> H+ + BET + PQQH2 | cytosol | 1.1.99.1 | gnl_DSMZ_unitig_0_quiver_consensus_1566447_1564852 | -

Genes: gnl_DSMZ_unitig_0_quiver_consensus_1021411_1022844, gnl_DSMZ_unitig_0_quiver_consensus_1032977_1034404, gnl_DSMZ_unitig_0_quiver_consensus_1566447_1564852, gnl_DSMZ_unitig_0_quiver_consensus_1567967_1566525, gnl_DSMZ_unitig_0_quiver_consensus_2459051_2457636, gnl_DSMZ_unitig_0_quiver_consensus_2879809_2881311, gnl_DSMZ_unitig_0_quiver_consensus_3071914_3070475, gnl_DSMZ_unitig_0_quiver_consensus_3193528_3192083